lb-wt_transition_phaseContext_Model (extrevaro/e-merlin): Cell Envelope Biosynthesis, LPS Biosynthesis
Organism: Pseudomonas putida KT2440
12 reactions and 7 genes.
The model file names no subsystems; reactions are grouped by the subsystem or pathway that their identifiers have in BiGG, VMH, KEGG or MetaCyc, so a group may be only a fragment of its pathway.

reaction | equation | compartment | EC | gene rule | PMID
Galactosyltransferase  LPS core synthesis   galactosyl  1 3Hep1  heptosyl  1 3  heptosyl  1 5  kdo2 lipidA | Heptosyl heptosyl kdo2 lipidA from pseudomonas + UDPgalactose → Galactosyl heptosyl heptosyl kdo2 lipidA + H+ + UDP C9H11N2O12P2 | cytosol | - | PP_0343 | -
LPS heptose kinase I  P putida LPS core synthesis | ATP C10H12N5O13P3 + Heptosyl heptosyl kdo2 lipidA from pseudomonas → ADP C10H12N5O10P2 + H+ + Heptosyl 1 3 phospho 4 heptosyl 1 5 kdo2 lipidA | cytosol | - | PP_0344 | -
LPS heptose kinase II  Pputida LPS core synthesis | ATP C10H12N5O13P3 + Heptosyl 1 3 phospho 4 heptosyl 1 5 kdo2 lipidA → ADP C10H12N5O10P2 + H+ + Heptosyl 1 3 biphospho 2 4 heptosyl 1 5 kdo2 lipidA | cytosol | - | PP_0345 or PP_0346 | -
Phosphoethanolamine transferase  c C181 | Heptosyl 1 3 biphospho 2 4 heptosyl 1 5 kdo2 lipidA + Phosphatidylethanolamine (dioctadec-11-enoyl, n-C18:1) → 1,2-Diacyl-sn-glycerol (dioctadec-11-enoyl, n-C18:1) + Heptosyl 1 3 ethanolaminephosphate 2 phospho 4 heptosyl 1 5 kdo2 lipidA | cytosol | - | - | -
LPS heptose kinase III  Pputida LPS core synthesis | ATP C10H12N5O13P3 + Heptosyl 1 3 ethanolaminephosphate 2 phospho 4 heptosyl 1 5 kdo2 lipidA → ADP C10H12N5O10P2 + H+ + Phospho 6 heptosyl 1 3 ethanolaminephosphate 2 phospho 4 heptosyl 1 5 kdo2 lipidA | cytosol | - | PP_0345 or PP_0346 | -
LPS heptose carbamoyltransferase  LPS core P putida synthesis | Carbamoyl phosphate + Phospho 6 heptosyl 1 3 ethanolaminephosphate 2 phospho 4 heptosyl 1 5 kdo2 lipidA → H+ + Carbamyl 7 phospho 6 heptosyl 1 3 ethanolaminephosphate 2 phospho 4 heptosyl 1 5 kdo2 lipidA + Phosphate | cytosol | - | PP_4944 | -
Galactosyltransferase  LPS core synthesis   galactosyl  1 3Hep1  heptosyl  1 3  heptosyl  1 5  kdo2 lipidA | Carbamyl 7 phospho 6 heptosyl 1 3 ethanolaminephosphate 2 phospho 4 heptosyl 1 5 kdo2 lipidA + UDPgalactose → Galactosyl 1 3 LPS inner core kt + H+ + UDP C9H11N2O12P2 | cytosol | - | PP_0343 | -
Glucosyltransferase  LPS core synthesis   glycosyl  1  4  galactosyl  1 3Hep1  heptosyl  1 3  heptosyl  1 5  kdo2 lipidA | Galactosyl 1 3 LPS inner core kt + UDPglucose → Glucosyl 1 4 galactosyl 1 3 LPS iner core kt + H+ + UDP C9H11N2O12P2 | cytosol | - | PP_4943 | -
LPS alanyltransferase  LPS core Pputida synthesis | L-Alanyl-tRNA(Ala) + Glucosyl 1 4 galactosyl 1 3 LPS iner core kt → Glucosyl 1 4 alanyl 2 galactosyl 1 3Hep1 heptosyl 1 3 heptosyl 1 5 kdo2 lipidA + TRNA(Ala) | cytosol | - | - | -
Glycosyltransferase III  LPS core synthesis   glucosyl  1  3 glucosyl  1  4  alanyl   2  galactosyl  1 3Hep1  heptosyl  1 3  heptosyl  1 5  kdo2 lipidA | Glucosyl 1 4 alanyl 2 galactosyl 1 3Hep1 heptosyl 1 3 heptosyl 1 5 kdo2 lipidA + UDPglucose → Glucosyl 1 3 glucosyl 1 4 alanyl 2 galactosyl 1 3Hep1 heptosyl 1 3 heptosyl 1 5 kdo2 lipidA + H+ + UDP C9H11N2O12P2 | cytosol | - | - | -
Glycosyltransferase IV  LPS core synthesis   glucosyl  1  6  glucosyl  1  3 glucosyl  1  4  alanyl   2  galactosyl  1 3Hep1  heptosyl  1 3  heptosyl  1 5  kdo2 lipidA | Glucosyl 1 3 glucosyl 1 4 alanyl 2 galactosyl 1 3Hep1 heptosyl 1 3 heptosyl 1 5 kdo2 lipidA + UDPglucose → H+ + Lipopolysaccharide core Pputida + UDP C9H11N2O12P2 | cytosol | - | - | -
Core oligosaccharide lipid A transport via ABC system  periplasm | ATP C10H12N5O13P3 [cytosol] + H2O [cytosol] + Lipopolysaccharide core Pputida [cytosol] → ADP C10H12N5O10P2 [cytosol] + H+ [cytosol] + Lipopolysaccharide core Pputida [periplasm] + Phosphate [cytosol] | several | - | PP_4935 | -

Genes: PP_0343, PP_4944, PP_0344, PP_0345, PP_0346, PP_4943, PP_4935